One subsystem of core_model_RS (Subasree514/Flux_Simulations), a genome-scale metabolic model of an organism or community that the file does not name: 3 reactions.

reaction | equation | compartment | EC | gene rule | PMID
GLUC1PADENYLTRANS-RXN:Glucose-1-phosphate adenylyltransferase | ATP + GLC-1-P + H+ -> ADP-D-GLUCOSE + PPi | plastid | 2.7.7.27 | - | -
PGLUCISOM-RXN:Glucose-6-phosphate isomerase | GLC-6-P <-> FRUCTOSE-6P | cytoplasm | 5.3.1.9 | - | -
PGLUCISOM-RXN:Glucose-6-phosphate isomerase | GLC-6-P <-> FRUCTOSE-6P | plastid | 5.3.1.9 | - | -

Subsystem: starch biosynthesis